One subsystem of faecalibacterium_taiwanense (brovolia/bacmodel), a genome-scale metabolic model of Faecalibacterium taiwanense: 6 reactions and 2 genes.

- H2O + Adenosine → Adenine + D-Ribose in the cytosol. Adenosine ribohydrolase (EC 3.2.2.1), encoded by scaffold4_size319973_281. KEGG R01245; MetaNetX MNXR95459.
- PRPP + Adenine → PPi + H+ + AMP in the cytosol. AMP:diphosphate phospho-D-ribosyltransferase (EC 2.4.2.8), encoded by scaffold2_size492260_233. KEGG R00190; MetaNetX MNXR95482.
- H2O + Adenosine ⇌ Adenine + beta-D-Ribofuranose in the cytosol. Adenosine ribohydrolase (EC 3.2.2.1), encoded by scaffold4_size319973_281.
- PRPP + Guanine → PPi + H+ + GMP in the cytosol. GMP:diphosphate 5-phospho-alpha-D-ribosyltransferase (EC 2.4.2.22), encoded by scaffold2_size492260_233. KEGG R01229; MetaNetX MNXR100409.
- PRPP + 5-Amino-4-imidazolecarboxyamide → PPi + H+ + AICAR in the cytosol. 1-(5'-Phosphoribosyl)-5-amino-4-imidazolecarboxamide:pyrophosphate phosphoribosyltransferase (EC 2.4.2.7), no gene assigned. KEGG R04378; MetaNetX MNXR95483.
- PPi + H+ + AICAR ⇌ PRPP + C04051 in the cytosol. adenine phosphoribosyltransferase (EC 2.4.2.7), no gene assigned. KEGG R04378; MetaNetX MNXR95483.

Subsystem: adenine and adenosine salvage II